A KEGG organism pathway
Organism: Synechococcus sp. WH 8103 (Prokaryotes > Bacteria > Cyanobacteriota > Synechococcus)
The steps and any description are KEGG's general ones. This genome's genes are matched to them by orthology.

## Reactions
  Acetyl-CoA => Malonyl-CoA. ATP + Acetyl-CoA + HCO3- <=> ADP + Orthophosphate + Malonyl-CoA (R00742, EC 6.4.1.2). Catalysed by acetyl-CoA carboxylase, biotin carboxylase subunit: accC (SynWH8103_00368); acetyl-CoA carboxylase carboxyl transferase subunit alpha: accA (SynWH8103_01987); acetyl-CoA carboxylase carboxyl transferase subunit beta: accD (SynWH8103_00899); acetyl-CoA carboxylase biotin carboxyl carrier protein: accB (SynWH8103_00034).
  Succinate <=> Fumarate. Quinone + Succinate <=> Hydroquinone + Fumarate (R02164, EC 1.3.5.1). Catalysed by succinate dehydrogenase flavoprotein subunit: sdhA (SynWH8103_00679); succinate dehydrogenase iron-sulfur subunit: sdhB (SynWH8103_00678); succinate dehydrogenase cytochrome b subunit: sdhC (SynWH8103_00680).
  Fumarate <=> (S)-Malate. (S)-Malate <=> Fumarate + H2O (R01082, EC 4.2.1.2). Catalysed by fumarate hydratase, class II: fumC (SynWH8103_00735).
  Phosphoenolpyruvate => Oxaloacetate. Orthophosphate + Oxaloacetate <=> H2O + Phosphoenolpyruvate + CO2 (R00345, EC 4.1.1.31). Catalysed by phosphoenolpyruvate carboxylase: ppc (SynWH8103_02354).
  2-Oxoglutarate => Isocitrate. Isocitrate + NADP+ <=> 2-Oxoglutarate + CO2 + NADPH + H+ (R00267, EC 1.1.1.42). Catalysed by isocitrate dehydrogenase: icd (SynWH8103_00186).
  Isocitrate => cis-Aconitate. Isocitrate <=> cis-Aconitate + H2O (R01900, EC 4.2.1.3). Catalysed by aconitate hydratase 2 / 2-methylisocitrate dehydratase: acnB (SynWH8103_02890).
  cis-Aconitate => Citrate. Citrate <=> cis-Aconitate + H2O (R01325, EC 4.2.1.3). Catalysed by aconitate hydratase 2 / 2-methylisocitrate dehydratase: acnB.
  10-Formyltetrahydrofolate => 5,10-Methenyltetrahydrofolate. 5,10-Methenyltetrahydrofolate + H2O <=> 10-Formyltetrahydrofolate + H+ (R01655, EC 3.5.4.9). Catalysed by methylenetetrahydrofolate dehydrogenase (NADP+) / methenyltetrahydrofolate cyclohydrolase: folD (SynWH8103_00843).
  5,10-Methenyltetrahydrofolate => 5,10-Methylenetetrahydrofolate. 5,10-Methylenetetrahydrofolate + NADP+ <=> 5,10-Methenyltetrahydrofolate + NADPH (R01220, EC 1.5.1.5). Catalysed by methylenetetrahydrofolate dehydrogenase (NADP+) / methenyltetrahydrofolate cyclohydrolase: folD.
  5,10-Methylenetetrahydrofolate => 5-Methyltetrahydrofolate. 5-Methyltetrahydrofolate + NAD+ <=> 5,10-Methylenetetrahydrofolate + NADH + H+ (R07168, EC 1.5.1.54). Catalysed by methylenetetrahydrofolate reductase (NADH): SynWH8103_02603.
  Acetyl phosphate <=> Acetate. ATP + Acetate <=> ADP + Acetyl phosphate (R00315, EC 2.7.2.1). Catalysed by acetate kinase: ackA (SynWH8103_00173).
  Acetate => Acetyl-CoA. ATP + Acetate + CoA <=> AMP + Diphosphate + Acetyl-CoA (R00235, EC 6.2.1.1). Catalysed by acetyl-CoA synthetase: acs (SynWH8103_01144).

This pathway is Carbon fixation pathways in prokaryotes - Synechococcus sp. WH 8103.
KEGG pathway synw00720
Class: Metabolism > Energy metabolism
